One subsystem of AGORA2 Helicobacter pylori Hp P 4c, a genome-scale metabolic model of Helicobacter pylori Hp P 4c, version 2.01: 15 reactions and 16 genes.
Reactions are grouped by the subsystem they have in other AGORA2 strains.

1. aconitase (half-reaction A, Citrate hydro-lyase), EC 4.2.1.3
   Citrate <=> cis-Aconitate + H2O  (cytoplasm)
   Genes: AYS34_RS04855

2. aconitase (half-reaction B, Isocitrate hydro-lyase), EC 4.2.1.3
   cis-Aconitate + H2O <=> Isocitrate  (cytoplasm)
   Genes: AYS34_RS04855

3. Isocitrate Dehydrogenase (NADP), EC 1.1.1.42
   Isocitrate + NADP+ => 2-Oxoglutarate + CO2 + NADPH  (cytoplasm)
   Genes: 992102.3.261_7.peg

4. 2-oxoglutarate synthase (rev), EC 1.2.7.3
   CO2 + Reduced ferredoxin + Succinyl-CoA <=> 2-Oxoglutarate + CoA + Oxidized ferredoxin + H+  (cytoplasm)
   Genes: 992102.3.811_16.peg or 992102.3.812_14.peg or 992102.3.813_15.peg

5. Oxaloacetate synthase, reversible, EC 2.3.3.1, 2.3.3.3, 4.1.3.7
   Citrate + CoA + H+ <=> Acetyl-CoA + H2O + Oxaloacetate  (cytoplasm)
   Genes: 992102.3.260.peg

6. (S)-Malate:FAD oxidoreductase, EC 1.1.5.4
   FAD + L-malate <=> FADH2 + Oxaloacetate  (cytoplasm)
   Genes: WP_000061400.1 or AYS34_RS01520

7. ITP oxaloacetate carboxy lyase adding ITP phosphoenolpyruvate forming, irreversible
   ITP(3-) + Oxaloacetate => CO2 + IDP(3-) + Phosphoenolpyruvate  (cytoplasm)
   Genes: AYS34_RS05840

8. succinate dehyrdogenase, EC 1.3.99.1
   FADH2 + Ubiquinone-8 <=> FAD + Ubiquinol-8  (cytoplasm)
   Genes: AYS34_RS02035 and AYS34_RS02030

9. fumarate reductase, EC 1.3.99.1
   Fumarate + Menaquinol 8 => Menaquinone 8 + Succinate  (cytoplasm)
   Genes: 992102.3.426_22.peg or 992102.3.427_25.peg

10. Malate dehydrogenase (menaquinone 8 as acceptor), EC 1.1.5.4
   L-malate + Menaquinone 8 => Menaquinol 8 + Oxaloacetate  (cytoplasm)
   Genes: 992102.3.321_40.peg

11. succinate dehydrogenase, EC 1.3.5.2
   FAD + Succinate <=> FADH2 + Fumarate  (cytoplasm)
   Genes: (AYS34_RS02035 and AYS34_RS02030 and unknown gene) or WP_000705942.1

12. fumarate reductase, EC 1.3.99.1
   2-Demethylmenaquinol 8 + Fumarate => 2-Demethylmenaquinone 8 + Succinate  (cytoplasm)
   Genes: 992102.3.426_22.peg or 992102.3.427_25.peg

13. fumarate reductase, EC 1.3.99.1
   Fumarate + Ubiquinol-8 => Ubiquinone-8 + Succinate  (cytoplasm)

14. Fumarase, EC 4.2.1.2
   Fumarate + H2O <=> L-malate  (cytoplasm)
   Genes: 992102.3.1618_36.peg

15. Malate dehydrogenase (ubiquinone 8 as acceptor), EC 1.1.5.4
   L-malate + Ubiquinone-8 => Oxaloacetate + Ubiquinol-8  (cytoplasm)
   Genes: 992102.3.321_40.peg

Genes: AYS34_RS04855, 992102.3.426_22.peg, 992102.3.427_25.peg, 992102.3.1618_36.peg, 992102.3.261_7.peg, WP_000061400.1, AYS34_RS01520, 992102.3.321_40.peg, AYS34_RS05840, 992102.3.260.peg, 992102.3.811_16.peg, 992102.3.812_14.peg, 992102.3.813_15.peg, AYS34_RS02035, AYS34_RS02030, WP_000705942.1

Subsystem: Citric acid cycle